A KEGG organism pathway
Organism: Orientia tsutsugamushi Ikeda (Prokaryotes > Bacteria > Alphaproteobacteria > Orientia)
Projected from a reference pathway through KEGG orthologs, so not all of it need apply to this organism.

Interactions and regulation (reference wiring, genes placed by orthology):
Key: -> activation, -| inhibition, => induced expression, =| repressed expression, --- binding, -+- dissociation, ..> indirect effect, -/- lost interaction, ... state change.
Heme is linked to the complex of ccmA + ccmB + ccmC (relation type not given)
Phospholipid is linked to the complex of mkl + OTT_1429 [mlaE] + OTT_1173 [mlaC] + OTT_1248 [mlaD] (relation type not given)
Zinc cation is linked to the complex of znuC + znuB + znuA (relation type not given)

Genes:
OTT_1173: hypothetical protein [K07323]
OTT_1248: ABC transport system substrate-binding protein [K02067]
OTT_1429: toluene export ABC transporter permease protein [K02066]
mkl (OTT_1428): ribonucleotide ABC transporter ATP-binding protein [K02065]
znuA (OTT_0024): zinc/manganese ABC transporter substrate binding protein [K09815]
znuB (OTT_1737): zinc/manganese ABC transporter permease protein [K09816]
znuC (OTT_1738): zinc/manganese ABC transporter ATP-binding protein [K09817; EC 7.2.2.20]
ccmC (OTT_1254): heme exporter protein C [K02195]
ccmB (OTT_0725): heme exporter protein B [K02194]
ccmA (OTT_0726): heme exporter protein A [K02193; EC 7.6.2.5]
msbA1 (OTT_0794): multidrug resistance protein [K11085; EC 7.5.2.6]
aprD (OTT_1108): alkaline protease secretion ATP-binding protein AprD [K12536]

This pathway is ABC transporters - Orientia tsutsugamushi Ikeda.
KEGG pathway ott02010
Class: Environmental Information Processing > Membrane transport
